521393.3 (emmamglass/ProbioticsAndWomensHealth): Alanine, aspartate and glutamate metabolism
Organism: Actinomyces timonensis DSM 23838
14 reactions and 21 genes.
The model file names no subsystems; reactions are grouped by the subsystem or pathway that their identifiers have in BiGG, VMH, KEGG or MetaCyc, so a group may be only a fragment of its pathway.
Gene identifiers with a prefix, such as actp:B6G06_05330, appear to be sequence matches in KEGG and can belong to other species.

1. (S)-1-Pyrroline-5-Carboxylate:Nadp+ Oxidoreductase, EC 1.5.1.12
   1-Pyrroline-5-carboxylate + 2 H2O + NADP <=> NADPH + L-Glutamate + H+  (cytosol)
   Genes: actp:B6G06_05330

2. 2-oxoglutarate-glutamate aminotransferase, EC 2.6.1.1
   2-Oxoglutarate + L-Aspartate <=> Oxaloacetate + L-Glutamate  (cytosol)
   Genes: mhd:Marky_0033 or actp:B6G06_01870

3. Glutamate-Ammonia Ligase, EC 6.3.1.2
   ATP + NH3 + L-Glutamate => ADP + Phosphate + L-Glutamine + H+  (cytosol)
   Genes: actp:B6G06_03920 or actc:CHIBA101_1396

4. GLUN, EC 3.5.1.2, 3.5.1.38, 6.3.5.4
   H2O + L-Glutamine => NH3 + L-Glutamate  (cytosol)
   Genes: haxi:HAALTHF_04080n or actc:CHIBA101_1296 or actp:B6G06_04320

5. 1-Pyrroline-5-Carboxylate Dehydrogenase, EC 1.5.1.12
   2 H2O + NAD + 1-Pyrroline-5-carboxylate <=> NADH + L-Glutamate + H+  (cytosol)
   Genes: actp:B6G06_05330

6. GOGAT, EC 1.4.1.13
   NADP + 2 L-Glutamate <=> NADPH + 2-Oxoglutarate + L-Glutamine + H+  (cytosol)
   Genes: alv:Alvin_1259 or asac:ATHSA_1627 or lyg:C1N55_15150

7. Glutamate Dehydrogenase 2, EC 1.4.1.3, 1.4.1.4
   H2O + NADP + L-Glutamate <=> NADPH + NH3 + 2-Oxoglutarate + H+  (cytosol)
   Genes: alv:Alvin_1259 or actp:B6G06_08370 or asac:ATHSA_1627 or lyg:C1N55_15150

8. Glucosamine--Fructose-6-Phosphate Aminotransferase (Isomerizing), EC 2.6.1.16
   L-Glutamine + D-fructose-6-phosphate <=> L-Glutamate + D-Glucosamine phosphate  (cytosol)
   Genes: actc:CHIBA101_0634 or red:roselon_00100

9. AS, EC 6.3.5.4
   H2O + ATP + L-Aspartate + L-Glutamine => PPi + AMP + L-Glutamate + 2 H+ + L-Asparagine  (cytosol)
   Genes: actc:CHIBA101_1984

10. ASNN, EC 3.5.1.1, 3.5.1.38
   L-Asparagine + H2O => NH3 + L-Aspartate  (cytosol)
   Genes: slau:SLA_1544 or actp:B6G06_08750

11. L-Aspartate ammonia-lyase, EC 3.5.1.38, 4.3.1.1
   L-Aspartate <=> Fumarate + NH3  (cytosol)
   Genes: actc:CHIBA101_1423

12. 2-(Nomega-L-arginino)succinate arginine-lyase (fumarate-forming), EC 4.3.2.1
   L-Argininosuccinate <=> L-Arginine + Fumarate  (cytosol)
   Genes: actp:B6G06_03600

13. ARGSS, EC 6.3.4.5
   ATP + L-Aspartate + Citrulline => L-Argininosuccinate + PPi + AMP + 2 H+  (cytosol)
   Genes: actc:CHIBA101_1487

14. L-Alanine:NAD+ oxidoreductase (deaminating), EC 1.4.1.1
   H2O + NAD + L-Alanine <=> NADH + NH3 + Pyruvate + H+  (cytosol)
   Genes: avc:NCTC10951_01568